universal_model_io (krotlkpt/D_glgC_FBA): Biotin metabolism
Organism: an organism or community that the file does not name
13 reactions.
The model file names no subsystems; reactions are grouped by the subsystem or pathway that their identifiers have in BiGG, VMH, KEGG or MetaCyc, so a group may be only a fragment of its pathway.

reaction | equation | compartment | EC | gene rule | PMID
Biotinidase (biotin), nuclear | Biocyt c + H2O => Biotin + L-Lysine | nucleus | 3.5.1.12 | - | -
Biotinidase (biotin), extracellular | Biocyt c + H2O => Biotin + L-Lysine | extracellular space | 3.5.1.12 | - | -
Proteolysis of apoC-Lys-btn | Holocarboxylase (biotin covalent bound to Lys residue of apoC) + H2O => Apocarboxlase (no lys residue) + Biocyt c | cytosol | - | - | -
Apocarboxylase formation | Apocarboxlase (no lys residue) + L-Lysine => Apocarboxylase (Lys residue) + H2O + H+ | cytosol | - | - | -
Holocarboxylase synthestase (biotin protein ligase) | Apocarboxylase (Lys residue) + Biotinyl 5 AMP C20H27N7O9PS => AMP C10H12N5O7P + Holocarboxylase (biotin covalent bound to Lys residue of apoC) + H+ | cytosol | - | - | -
Biotinidase (biotin) | Biocyt c + H2O => Biotin + L-Lysine | cytosol | 3.5.1.12 | - | -
Biotin acetyl CoA carboxylase ligase | ATP C10H12N5O13P3 + Biotin + H+ => Biotinyl 5 AMP C20H27N7O9PS + Diphosphate | cytosol | 6.2.1.11, 6.3.4.10, 6.3.4.11 | - | -
BACCL2 | Apo carboxylase + Biotinyl 5 AMP C20H27N7O9PS + Holo carboxylase => AMP C10H12N5O7P | cytosol | - | - | -
Apocarboxylase formation, mitochondrial | Apocarboxlase (no lys residue) + L-Lysine => Apocarboxylase (Lys residue) + H2O + H+ | mitochondrion | - | - | -
Holocarboxylase synthestase (biotin protein ligase), mitochondrial | Apocarboxylase (Lys residue) + Biotinyl 5 AMP C20H27N7O9PS => AMP C10H12N5O7P + Holocarboxylase (biotin covalent bound to Lys residue of apoC) + H+ | mitochondrion | - | - | -
Proteolysis of apoC-Lys-btn, mitochondrial | Holocarboxylase (biotin covalent bound to Lys residue of apoC) + H2O => Apocarboxlase (no lys residue) + Biocyt c | mitochondrion | - | - | -
Biotinidase (biotin), mitochondrial | Biocyt c + H2O => Biotin + L-Lysine | mitochondrion | 3.5.1.12 | - | -
Biotin-[acetyl-CoA-carboxylase] ligase, mitochondrial | ATP C10H12N5O13P3 + Biotin + H+ => Biotinyl 5 AMP C20H27N7O9PS + Diphosphate | mitochondrion | 6.2.1.11, 6.3.4.10, 6.3.4.11 | - | -